One subsystem of AGORA2 Cronobacter sakazakii ES713, a genome-scale metabolic model of Cronobacter sakazakii ES713, version 2.01: 3 reactions and 6 genes.

reaction | equation | compartment | EC | gene rule | PMID
3-Sulfoalanine Carboxy-Lyase | L-cysteate(1-) + H+ → CO2 + Taurine | cytosol | 4.1.1.15, 4.1.1.29 | speA | -
L-arginine:taurine amidinotransferase | L-arginine + Taurine ⇌ Ornithine + Taurocyamine | cytosol | - | tal or GS3_RS11155 or GS3_RS01765 or GS3_RS19805 or tal | -
Hypotaurine:NAD+ Oxidoreductase | H2O + Hypotaurine + NAD+ ⇌ H+ + NADH + Taurine | cytosol | - | WP_007852840.1 | -

Genes: speA, tal, GS3_RS11155, GS3_RS01765, GS3_RS19805, WP_007852840.1

Subsystem: Taurine and hypotaurine metabolism